Biosynthesis of unsaturated fatty acids in Bacillus anthracis str. Ames
Subsystem of Path2Models BMID000000140675, a genome-scale metabolic model of Bacillus anthracis str. Ames. It holds 6 reactions and 15 genes.
The model assigns no subsystems; reactions are grouped by the KEGG pathway of their KEGG reaction, so a group may be only a fragment of its pathway. Arrows are two-way because the pipeline did not curate directions.

1. R07765 (MNXR1839_i), EC 1.3.1.93
   H(+) + NADH(2-) + (2E)-Octadecenoyl-[acp] <-> Octadecanoyl-[acyl-carrier protein] + NAD(+)  (intracellular)
   Genes: BA_1232

2. R07764 (MNXR148_i), EC 4.2.1.134
   H2O + (2E)-Octadecenoyl-[acp] <-> 3-Hydroxyoctadecanoyl-[acp]  (intracellular)
   Genes: BA_2900 or BA_5508

3. R07763 (MNXR192_i), EC 1.1.1.100
   H(+) + 3-Oxostearoyl-[acp] + NADPH <-> 3-Hydroxyoctadecanoyl-[acp] + NADP(+)  (intracellular)
   Genes: BA_1958 or BA_3385 or BA_3440 or BA_3610 or BA_3921 or BA_3989 or BA_4874

4. R07759 (MNXR60504_i), EC 1.1.1.-, 1.1.1.211, 1.1.1.330
   H(+) + 3-oxooctadecanoyl-CoA(4-) + NADPH <-> 3-hydroxyoctadecanoyl-CoA(4-) + NADP(+)  (intracellular)
   Genes: BA_1958 or BA_3385 or BA_3440 or BA_3610 or BA_3921 or BA_3989 or BA_4874

5. R07762 (MNXR36453_i), EC 2.3.1.179, 2.3.1.199, 2.3.1.41
   CO(2) + 3-Oxostearoyl-[acp] + holo-[acyl-carrier protein] <-> carboxyacetyl-[acyl-carrier protein] + palmitoyl-[acyl-carrier protein]  (intracellular)
   Genes: BA_1185

6. Palmitoyl-CoA hydrolase (MNXR1988_i), EC 3.1.2.2, 3.1.2.22
   H2O + palmitoyl-CoA <-> H(+) + palmitate + CoA  (intracellular)
   Genes: BA_0876 or BA_1091 or BA_3688 or BA_4763

Genes: BA_1232, BA_2900, BA_5508, BA_1185, BA_1958, BA_3385, BA_3440, BA_3610, BA_3921, BA_3989, BA_4874, BA_0876, BA_1091, BA_3688, BA_4763